# Triacylglycerol Degradation TG(16:0/18:3(9Z,12Z,15Z)/18:1(9Z)) (SMP0012542, PW013405)

Organism: Arabidopsis thaliana
Category: Metabolite Pathway / Metabolic

## Steps
1. Water + TG(16:0/18:3(9Z,12Z,15Z)/18:1(9Z)) => DG(16:0/18:3(9Z,12Z,15Z)/0:0) + Oleic acid + Hydrogen Ion; catalysed by triacylglycerol lipase (SDP1); EC 3.1.1.3
2. DG(16:0/18:3(9Z,12Z,15Z)/0:0) + Water => Palmitic acid + MG(0:0/18:3(9Z,12Z,15Z)/0:0) + Hydrogen Ion; catalysed by diglyceride lipase (?); EC 3.1.1.34/3.1.1.79
3. MG(0:0/18:3(9Z,12Z,15Z)/0:0) => MG(18:3(9Z,12Z,15Z)/0:0/0:0); spontaneous
4. Water + MG(18:3(9Z,12Z,15Z)/0:0/0:0) => Glycerol + Alpha-Linolenic acid + Hydrogen Ion; catalysed by acylhydrolase (DSEL); EC 3.1.1.23
5. Glycerol + Adenosine triphosphate <=> Adenosine diphosphate + Hydrogen Ion + Glycerol 3-phosphate; catalysed by glycerol kinase (NHO1); EC 2.7.1.30
6. Transport: Glycerol 3-phosphate [Cytosol] => Glycerol 3-phosphate [Mitochondrial Inner Membrane]; transporter: glycerol 3-phosphate transporter (?)
7. Glycerol 3-phosphate + an electron-transfer quinone => Glycerone phosphate + electron-transfer quinol; catalysed by glycerol-3-phosphate dehydrogenase (SDP6); EC 1.1.5.3

## Linked pathways
diacylglycerol and triacylglycerol biosynthesis via TG(16:0/18:3(9Z,12Z,15Z)/18:1(9Z))

## Proteins
glycerol kinase (NHO1, Q9M8L4); acylhydrolase (DSEL, O49523); glycerol 3-phosphate transporter (?, Z0Z000); glycerol-3-phosphate dehydrogenase (SDP6, Q9SS48); diglyceride lipase (?, Z0Z000); triacylglycerol lipase (SDP1, Q9LZA6)

## Metabolites
Adenosine diphosphate; Adenosine triphosphate; Alpha-Linolenic acid; DG(16:0/18:3(9Z,12Z,15Z)/0:0); Glycerol; Glycerol 3-phosphate; Glycerone phosphate; Hydrogen Ion; MG(0:0/18:3(9Z,12Z,15Z)/0:0); MG(18:3(9Z,12Z,15Z)/0:0/0:0); Oleic acid; Palmitic acid; TG(16:0/18:3(9Z,12Z,15Z)/18:1(9Z)); Water; an electron-transfer quinone; electron-transfer quinol

## Summary
In higher plants, the primary seed storage reserve is triacylglycerol rather than carbohydrates. Thus, triacylglycerol degradation is an important pathway from which plants obtain energy for growth. First, triacylglycerol lipase, an enzyme localized to the oil body (storage vacuole) membrane, catalyzes the conversion of a triglyceride into a 1,2-diglyceride. Second, the predicted enzyme diglyceride lipase (coloured orange in the image) is theorized to catalyze the conversion of a 1,2-diglyceride iinto a 2-acylglycerol. Third, a 2-acylglycerol is spontaneously converted into a 1-monoglyceride. Fourth, acylhydrolase catalyzes the conversion of a 1-monoglyceride into glycerol. Fifth, glycerol kinase catalyzes the conversion of glycerol into glycerol 3-phosphate. Sixth, glycerol-3-phosphate dehydrogenase (coloured dark green in the image), localized to the mitochondrial inner membrane, catalyzes the conversion of glycerol 3-phosphate into glycerone phosphate.

## References
PMID 22303259, PMID 21477884, PMID 14756771, PMID 12586344, PMID 11130712, PMID 27862469, PMID 11130713